AGORA2 uncultured Ruminococcus sp ERR1022393: Fatty acid oxidation
Organism: uncultured Ruminococcus sp ERR1022393
9 reactions and 11 genes.

1. acetyl-CoA C-acyltransferase (butanoyl-CoA) (r) (ACACT2r), EC 2.3.1.16
   Acetyl-CoA + Butanoyl-CoA <=> 3-Oxohexanoyl-CoA + CoA  (cytosol)
   Genes: uncultured_Ruminococcus_sp_ERR1022393.RAST.CDS.5176 or uncultured_Ruminococcus_sp_ERR1022393.RAST.CDS.5176
   MetaNetX MNXR343

2. acetyl-CoA C-acyltransferase (hexanoyl-CoA) (r) (ACACT3r), EC 2.3.1.16
   Acetyl-CoA + Hexanoyl-CoA (n-C6:0CoA) <=> 3-Oxooctanoyl-CoA + CoA  (cytosol)
   Genes: uncultured_Ruminococcus_sp_ERR1022393.RAST.CDS.5176
   MetaNetX MNXR344

3. acetyl-CoA C-acyltransferase (octanoyl-CoA) (r) (ACACT4r), EC 2.3.1.16
   Acetyl-CoA + Octanoyl-CoA (n-C8:0CoA) <=> 3-Oxodecanoyl-CoA + CoA  (cytosol)
   Genes: uncultured_Ruminococcus_sp_ERR1022393.RAST.CDS.5176 or uncultured_Ruminococcus_sp_ERR1022393.RAST.CDS.5176
   MetaNetX MNXR345

4. acetyl-CoA C-acyltransferase (decanoyl-CoA) (r) (ACACT5r), EC 2.3.1.16
   Acetyl-CoA + Decanoyl-CoA (n-C10:0CoA) <=> 3-Oxododecanoyl-CoA + CoA  (cytosol)
   Genes: uncultured_Ruminococcus_sp_ERR1022393.RAST.CDS.5176 or uncultured_Ruminococcus_sp_ERR1022393.RAST.CDS.5176
   MetaNetX MNXR346

5. acetyl-CoA C-acyltransferase (dodecanoyl-CoA) (r) (ACACT6r), EC 2.3.1.16
   Acetyl-CoA + Dodecanoyl-CoA (n-C12:0CoA) <=> 3-Oxotetradecanoyl-CoA + CoA  (cytosol)
   Genes: uncultured_Ruminococcus_sp_ERR1022393.RAST.CDS.5176 or uncultured_Ruminococcus_sp_ERR1022393.RAST.CDS.5176
   MetaNetX MNXR347

6. acetyl-CoA C-acyltransferase (tetradecanoyl-CoA) (r) (ACACT7r), EC 2.3.1.16
   Acetyl-CoA + Tetradecanoyl-CoA (n-C14:0CoA) <=> 3-oxopalmitoyl-CoA(4-) + CoA  (cytosol)
   Genes: uncultured_Ruminococcus_sp_ERR1022393.RAST.CDS.5176
   MetaNetX MNXR348

7. Acetyl Coenzyme A Carboxylase (ACCOAC), EC 6.4.1.2
   Acetyl-CoA + ATP + Bicarbonate => ADP + H+ + Malonyl-CoA + phosphate  (cytosol)
   Genes: (uncultured_Ruminococcus_sp_ERR1022393.RAST.CDS.5228 or uncultured_Ruminococcus_sp_ERR1022393.RAST.CDS.5803 or uncultured_Ruminococcus_sp_ERR1022393.RAST.CDS.4117) or (uncultured_Ruminococcus_sp_ERR1022393.RAST.CDS.4118 or uncultured_Ruminococcus_sp_ERR1022393.RAST.CDS.5802 or uncultured_Ruminococcus_sp_ERR1022393.RAST.CDS.5228)
   Rhea 11311; KEGG R00742; MetaNetX MNXR95219

8. Malonyl Coenzyme A-Acp Transacylase (MCOATA), EC 2.3.1.85
   acyl carrier protein + Malonyl-CoA <=> CoA + Malonyl-[acyl-carrier protein]  (cytosol)
   Genes: (uncultured_Ruminococcus_sp_ERR1022393.RAST.CDS.4124 or uncultured_Ruminococcus_sp_ERR1022393.RAST.CDS.5794) or (uncultured_Ruminococcus_sp_ERR1022393.RAST.CDS.592 or uncultured_Ruminococcus_sp_ERR1022393.RAST.CDS.5804 or uncultured_Ruminococcus_sp_ERR1022393.RAST.CDS.3821)
   MetaNetX MNXR35619

9. Acetyl Coenzyme A Acp Transacylase (ACOATA), EC 2.3.1.38
   acyl carrier protein + Acetyl-CoA <=> Acetyl-ACP + CoA  (cytosol)
   Genes: uncultured_Ruminococcus_sp_ERR1022393.RAST.CDS.3821 or uncultured_Ruminococcus_sp_ERR1022393.RAST.CDS.5804 or uncultured_Ruminococcus_sp_ERR1022393.RAST.CDS.592
   MetaNetX MNXR35617